A KEGG organism pathway
Organism: Corynebacterium glutamicum SCgG1 (Prokaryotes > Bacteria > Actinomycetota > Corynebacterium)
Derived from the reference map by orthology, which does not show that the pathway is active here.

[Reaction sequence 1]
1. Acetyl-[acyl-carrier protein] + Malonyl-[acyl-carrier protein] => Acetoacetyl-[acp]. Acetyl-[acyl-carrier protein] + Malonyl-[acyl-carrier protein] <=> Acetoacetyl-[acp] + CO2 + Acyl-carrier protein (R04355, EC 2.3.1.-). Catalysed by fatty acid synthase, bacteria type: C624_05095, C624_12265.
2. Acetoacetyl-[acp] <=> (3R)-3-Hydroxybutanoyl-[acyl-carrier protein]. (3R)-3-Hydroxybutanoyl-[acyl-carrier protein] + NADP+ <=> Acetoacetyl-[acp] + NADPH + H+ (R04533, EC 1.1.1.100, 2.3.1.-). Catalysed by 3-oxoacyl-[acyl-carrier protein] reductase: fabG (C624_04410), C624_11730, fabG (C624_15080), C624_15110; fatty acid synthase, bacteria type: C624_05095, C624_12265.
3. (3R)-3-Hydroxybutanoyl-[acyl-carrier protein] <=> But-2-enoyl-[acyl-carrier protein]. (3R)-3-Hydroxybutanoyl-[acyl-carrier protein] <=> But-2-enoyl-[acyl-carrier protein] + H2O (R04428, EC 2.3.1.-). Catalysed by fatty acid synthase, bacteria type: C624_05095, C624_12265.
4. But-2-enoyl-[acyl-carrier protein] <=> Butyryl-[acp]. Butyryl-[acp] + NAD+ <=> But-2-enoyl-[acyl-carrier protein] + NADH + H+ (R04429, EC 2.3.1.-). Catalysed by fatty acid synthase, bacteria type: C624_05095, C624_12265.
5. Butyryl-[acp] + Malonyl-[acyl-carrier protein] => 3-Oxohexanoyl-[acp]. Butyryl-[acp] + Malonyl-[acyl-carrier protein] <=> 3-Oxohexanoyl-[acp] + CO2 + Acyl-carrier protein (R04952, EC 2.3.1.-). Catalysed by fatty acid synthase, bacteria type: C624_05095, C624_12265.
6. 3-Oxohexanoyl-[acp] <=> (3R)-3-Hydroxyhexanoyl-[acyl-carrier protein]. (3R)-3-Hydroxyhexanoyl-[acyl-carrier protein] + NADP+ <=> 3-Oxohexanoyl-[acp] + NADPH + H+ (R04953, EC 1.1.1.100, 2.3.1.-). Catalysed by 3-oxoacyl-[acyl-carrier protein] reductase: fabG, C624_11730, C624_15110; fatty acid synthase, bacteria type: C624_05095, C624_12265.
7. (3R)-3-Hydroxyhexanoyl-[acyl-carrier protein] <=> trans-Hex-2-enoyl-[acp]. (3R)-3-Hydroxyhexanoyl-[acyl-carrier protein] <=> trans-Hex-2-enoyl-[acp] + H2O (R04954, EC 2.3.1.-). Catalysed by fatty acid synthase, bacteria type: C624_05095, C624_12265.
8. trans-Hex-2-enoyl-[acp] <=> Hexanoyl-[acp]. Hexanoyl-[acp] + NAD+ <=> trans-Hex-2-enoyl-[acp] + NADH + H+ (R04955, EC 2.3.1.-). Catalysed by fatty acid synthase, bacteria type: C624_05095, C624_12265.
9. Hexanoyl-[acp] + Malonyl-[acyl-carrier protein] => 3-Oxooctanoyl-[acp]. Hexanoyl-[acp] + Malonyl-[acyl-carrier protein] <=> 3-Oxooctanoyl-[acp] + CO2 + Acyl-carrier protein (R04957, EC 2.3.1.-). Catalysed by fatty acid synthase, bacteria type: C624_05095, C624_12265.
10. 3-Oxooctanoyl-[acp] <=> (3R)-3-Hydroxyoctanoyl-[acyl-carrier protein]. (3R)-3-Hydroxyoctanoyl-[acyl-carrier protein] + NADP+ <=> 3-Oxooctanoyl-[acp] + NADPH + H+ (R04536, EC 1.1.1.100, 2.3.1.-). Catalysed by 3-oxoacyl-[acyl-carrier protein] reductase: fabG, C624_11730, C624_15110; fatty acid synthase, bacteria type: C624_05095, C624_12265.
11. (3R)-3-Hydroxyoctanoyl-[acyl-carrier protein] <=> trans-Oct-2-enoyl-[acp]. (3R)-3-Hydroxyoctanoyl-[acyl-carrier protein] <=> trans-Oct-2-enoyl-[acp] + H2O (R04537, EC 2.3.1.-). Catalysed by fatty acid synthase, bacteria type: C624_05095, C624_12265.
12. trans-Oct-2-enoyl-[acp] <=> Octanoyl-[acp]. Octanoyl-[acp] + NAD+ <=> trans-Oct-2-enoyl-[acp] + NADH + H+ (R04958, EC 2.3.1.-). Catalysed by fatty acid synthase, bacteria type: C624_05095, C624_12265.
13. Octanoyl-[acp] + Malonyl-[acyl-carrier protein] => 3-Oxodecanoyl-[acp]. Octanoyl-[acp] + Malonyl-[acyl-carrier protein] <=> 3-Oxodecanoyl-[acp] + CO2 + Acyl-carrier protein (R04960, EC 2.3.1.-). Catalysed by fatty acid synthase, bacteria type: C624_05095, C624_12265.
14. 3-Oxodecanoyl-[acp] <=> (3R)-3-Hydroxydecanoyl-[acyl-carrier protein]. (3R)-3-Hydroxydecanoyl-[acyl-carrier protein] + NADP+ <=> 3-Oxodecanoyl-[acp] + NADPH (R04534, EC 1.1.1.100, 2.3.1.-). Catalysed by 3-oxoacyl-[acyl-carrier protein] reductase: fabG, C624_11730, C624_15110; fatty acid synthase, bacteria type: C624_05095, C624_12265.
15. (3R)-3-Hydroxydecanoyl-[acyl-carrier protein] <=> trans-Dec-2-enoyl-[acp]. (3R)-3-Hydroxydecanoyl-[acyl-carrier protein] <=> trans-Dec-2-enoyl-[acp] + H2O (R04535, EC 2.3.1.-). Catalysed by fatty acid synthase, bacteria type: C624_05095, C624_12265.
16. trans-Dec-2-enoyl-[acp] <=> Decanoyl-[acp]. Decanoyl-[acp] + NAD+ <=> trans-Dec-2-enoyl-[acp] + NADH + H+ (R04961, EC 2.3.1.-). Catalysed by fatty acid synthase, bacteria type: C624_05095, C624_12265.
17. Decanoyl-[acp] + Malonyl-[acyl-carrier protein] => 3-Oxododecanoyl-[acp]. Decanoyl-[acp] + Malonyl-[acyl-carrier protein] <=> 3-Oxododecanoyl-[acp] + CO2 + Acyl-carrier protein (R04963, EC 2.3.1.-). Catalysed by fatty acid synthase, bacteria type: C624_05095, C624_12265.
18. 3-Oxododecanoyl-[acp] <=> (3R)-3-Hydroxydodecanoyl-[acyl-carrier protein]. (3R)-3-Hydroxydodecanoyl-[acyl-carrier protein] + NADP+ <=> 3-Oxododecanoyl-[acp] + NADPH + H+ (R04964, EC 1.1.1.100, 2.3.1.-). Catalysed by 3-oxoacyl-[acyl-carrier protein] reductase: fabG, C624_11730, C624_15110; fatty acid synthase, bacteria type: C624_05095, C624_12265.
19. (3R)-3-Hydroxydodecanoyl-[acyl-carrier protein] <=> trans-Dodec-2-enoyl-[acp]. (3R)-3-Hydroxydodecanoyl-[acyl-carrier protein] <=> trans-Dodec-2-enoyl-[acp] + H2O (R04965, EC 2.3.1.-). Catalysed by fatty acid synthase, bacteria type: C624_05095, C624_12265.
20. trans-Dodec-2-enoyl-[acp] <=> Dodecanoyl-[acyl-carrier protein]. Dodecanoyl-[acyl-carrier protein] + NAD+ <=> trans-Dodec-2-enoyl-[acp] + NADH + H+ (R04724, EC 2.3.1.-). Catalysed by fatty acid synthase, bacteria type: C624_05095, C624_12265.
21. Dodecanoyl-[acyl-carrier protein] + Malonyl-[acyl-carrier protein] => 3-Oxotetradecanoyl-[acp]. Dodecanoyl-[acyl-carrier protein] + Malonyl-[acyl-carrier protein] <=> 3-Oxotetradecanoyl-[acp] + CO2 + Acyl-carrier protein (R04726, EC 2.3.1.-). Catalysed by fatty acid synthase, bacteria type: C624_05095, C624_12265.
22. 3-Oxotetradecanoyl-[acp] <=> (3R)-3-Hydroxytetradecanoyl-[acyl-carrier protein]. (3R)-3-Hydroxytetradecanoyl-[acyl-carrier protein] + NADP+ <=> 3-Oxotetradecanoyl-[acp] + NADPH + H+ (R04566, EC 1.1.1.100, 2.3.1.-). Catalysed by 3-oxoacyl-[acyl-carrier protein] reductase: fabG, C624_11730, C624_15110; fatty acid synthase, bacteria type: C624_05095, C624_12265.
23. (3R)-3-Hydroxytetradecanoyl-[acyl-carrier protein] <=> trans-Tetradec-2-enoyl-[acp]. (3R)-3-Hydroxytetradecanoyl-[acyl-carrier protein] <=> trans-Tetradec-2-enoyl-[acp] + H2O (R04568, EC 2.3.1.-). Catalysed by fatty acid synthase, bacteria type: C624_05095, C624_12265.
24. trans-Tetradec-2-enoyl-[acp] <=> Tetradecanoyl-[acp]. Tetradecanoyl-[acp] + NAD+ <=> trans-Tetradec-2-enoyl-[acp] + NADH + H+ (R04966, EC 2.3.1.-). Catalysed by fatty acid synthase, bacteria type: C624_05095, C624_12265.
25. Tetradecanoyl-[acp] + Malonyl-[acyl-carrier protein] => 3-Oxohexadecanoyl-[acp]. Tetradecanoyl-[acp] + Malonyl-[acyl-carrier protein] <=> 3-Oxohexadecanoyl-[acp] + CO2 + Acyl-carrier protein (R04968, EC 2.3.1.-). Catalysed by fatty acid synthase, bacteria type: C624_05095, C624_12265.
26. 3-Oxohexadecanoyl-[acp] <=> (3R)-3-Hydroxypalmitoyl-[acyl-carrier protein]. (3R)-3-Hydroxypalmitoyl-[acyl-carrier protein] + NADP+ <=> 3-Oxohexadecanoyl-[acp] + NADPH + H+ (R04543, EC 1.1.1.100, 2.3.1.-). Catalysed by 3-oxoacyl-[acyl-carrier protein] reductase: fabG, C624_11730, C624_15110; fatty acid synthase, bacteria type: C624_05095, C624_12265.
27. (3R)-3-Hydroxypalmitoyl-[acyl-carrier protein] <=> trans-Hexadec-2-enoyl-[acp]. (3R)-3-Hydroxypalmitoyl-[acyl-carrier protein] <=> trans-Hexadec-2-enoyl-[acp] + H2O (R04544, EC 2.3.1.-). Catalysed by fatty acid synthase, bacteria type: C624_05095, C624_12265.
28. trans-Hexadec-2-enoyl-[acp] <=> Hexadecanoyl-[acp]. Hexadecanoyl-[acp] + NAD+ <=> trans-Hexadec-2-enoyl-[acp] + NADH + H+ (R04969, EC 2.3.1.-). Catalysed by fatty acid synthase, bacteria type: C624_05095, C624_12265.

[Reaction sequence 2]
1. Acetyl-CoA <=> Malonyl-CoA. ATP + Acetyl-CoA + HCO3- <=> ADP + Orthophosphate + Malonyl-CoA (R00742, EC 6.4.1.2). Catalysed by acetyl-CoA/propionyl-CoA/long-chain acyl-CoA carboxylase, biotin carboxylase, biotin carboxyl carrier protein: C624_04320.
2. Malonyl-CoA => Malonyl-[acyl-carrier protein]. Malonyl-CoA + Acyl-carrier protein <=> CoA + Malonyl-[acyl-carrier protein] (R01626, EC 2.3.1.-). Catalysed by fatty acid synthase, bacteria type: C624_05095, C624_12265.
3. From the substrate of step 1: Acetyl-CoA => Acetyl-[acyl-carrier protein]. Acetyl-CoA + Acyl-carrier protein <=> CoA + Acetyl-[acyl-carrier protein] (R01624, EC 2.3.1.-). Catalysed by fatty acid synthase, bacteria type: C624_05095, C624_12265.
4. Acetyl-[acyl-carrier protein] + Malonyl-[acyl-carrier protein] => Acetoacetyl-[acp]. Reaction R04355 (C624_05095, C624_12265), as in step 1 of reaction sequence 1.

[Further reactions]
Hexadecanoic acid => Palmitoyl-CoA. ATP + Hexadecanoic acid + CoA <=> AMP + Palmitoyl-CoA + Diphosphate (R01280, EC 6.2.1.3). Catalysed by long-chain-fatty-acid---CoA ligase: C624_02365, C624_11095, C624_15085.
3-Oxoacyl-[acyl-carrier protein] <=> (3R)-3-Hydroxyacyl-[acyl-carrier protein]. (3R)-3-Hydroxyacyl-[acyl-carrier protein] + NADP+ <=> 3-Oxoacyl-[acyl-carrier protein] + NADPH + H+ (R02767, EC 1.1.1.100). Catalysed by 3-oxoacyl-[acyl-carrier protein] reductase: fabG, C624_11730, C624_15110.
Hexadecanoyl-[acp] + Malonyl-[acyl-carrier protein] => 3-Oxostearoyl-[acp]. Hexadecanoyl-[acp] + Malonyl-[acyl-carrier protein] <=> 3-Oxostearoyl-[acp] + Acyl-carrier protein + CO2 (R07762, EC 2.3.1.-). Catalysed by fatty acid synthase, bacteria type: C624_05095, C624_12265.
3-Oxostearoyl-[acp] <=> (3R)-3-Hydroxyoctadecanoyl-[acyl-carrier protein]. 3-Oxostearoyl-[acp] + NADPH + H+ <=> (3R)-3-Hydroxyoctadecanoyl-[acyl-carrier protein] + NADP+ (R07763, EC 1.1.1.100, 2.3.1.-). Catalysed by 3-oxoacyl-[acyl-carrier protein] reductase: fabG, C624_11730, C624_15110; fatty acid synthase, bacteria type: C624_05095, C624_12265.
(3R)-3-Hydroxyoctadecanoyl-[acyl-carrier protein] <=> (2E)-Octadecenoyl-[acp]. (3R)-3-Hydroxyoctadecanoyl-[acyl-carrier protein] <=> (2E)-Octadecenoyl-[acp] + H2O (R07764, EC 2.3.1.-). Catalysed by fatty acid synthase, bacteria type: C624_05095, C624_12265.
(2E)-Octadecenoyl-[acp] <=> Octadecanoyl-[acyl-carrier protein]. (2E)-Octadecenoyl-[acp] + NADH + H+ <=> Octadecanoyl-[acyl-carrier protein] + NAD+ (R07765, EC 2.3.1.-). Catalysed by fatty acid synthase, bacteria type: C624_05095, C624_12265.
Hexadecanoyl-[acp] => Palmitoyl-CoA. Hexadecanoyl-[acp] + CoA <=> Palmitoyl-CoA + Acyl-carrier protein (R10700, EC 2.3.1.-). Catalysed by fatty acid synthase, bacteria type: C624_05095, C624_12265.
Long-chain fatty acid => Long-chain acyl-CoA. ATP + Long-chain fatty acid + CoA <=> AMP + Diphosphate + Long-chain acyl-CoA (R00390, EC 6.2.1.3). Catalysed by long-chain-fatty-acid---CoA ligase: C624_02365, C624_11095, C624_15085.
Malonyl-CoA + Acetyl-CoA => Long-chain acyl-CoA. Acetyl-CoA + n Malonyl-CoA + n NADPH + n NADH + 2n H+ <=> Long-chain acyl-CoA + n CoA + n CO2 + n NADP+ + n NAD+ + n H2O (R12328, EC 2.3.1.-). Catalysed by fatty acid synthase, bacteria type: C624_05095, C624_12265.

[Other genes on the map]
C624_10895: acyl carrier protein [K02078]

Name of this pathway: Fatty acid biosynthesis - Corynebacterium glutamicum SCgG1
KEGG pathway cgs00061
Class: Metabolism > Lipid metabolism

[Modules complete in this genome]
beta-Oxidation, acyl-CoA synthesis (M00086)
Fatty acid biosynthesis, elongation (M00083)
